Nicotinate and nicotinamide metabolism in Corynebacterium urealyticum DSM 7111
Subsystem of 1267754.3 (emmamglass/Bacterial_Pathogens_GENRE_Database), a genome-scale metabolic model of Corynebacterium urealyticum DSM 7111. It holds 19 reactions and 20 genes.
The model file names no subsystems; reactions are grouped by the subsystem or pathway that their identifiers have in BiGG, VMH, KEGG or MetaCyc, so a group may be only a fragment of its pathway.
Gene identifiers with a prefix, such as actn:L083_6440, appear to be sequence matches in KEGG and can belong to other species.

reaction | equation | compartment | EC | gene rule | PMID
rxn38696_c: Rxnbwi-19.X | ATP + NAD <=> NADP + ADP + H+ | cytosol | 2.7.1.23 | actn:L083_6440 or cur:cu1096 | -
rxn32580_c: Nad(P)(+) Transhydrogenase (B-Specific) | NAD + NADPH <=> NADH + NADP | cytosol | 1.6.1.1, 1.6.1.2, 1.6.1.3 | cur:cu1513 or cur:cu1514 | -
rxn38181_c: NAD diphosphatase | H2O + NAD => AMP + 2 H+ + Nicotinamide ribonucleotide | cytosol | 3.6.1.22, 3.6.1.9 | mpa:MAP_3299c | -
rxn35311_c: Atp:Nicotinamide-Nucleotide Adenylyltransferase, Nucleus | Nicotinamide ribonucleotide + ATP <=> NAD + PPi | cytosol | 2.7.7.1, 2.7.7.18 | cua:CU7111_1343 or mul:MUL_3692 | -
rxn01669_c: Nicotinamide-D-ribonucleotide amidohydrolase | H2O + Nicotinamide ribonucleotide <=> NH3 + Nicotinate ribonucleotide | cytosol | 3.5.1.42 | cua:CU7111_0853 | -
rxn35310_c: Atp:Nicotinamide-Nucleotide Adenylyltransferase, Nucleus | ATP + Nicotinate ribonucleotide => Deamido-NAD + PPi | cytosol | 2.7.7.1, 2.7.7.18 | cua:CU7111_1343 or mul:MUL_3692 | -
rxn02154_c: Deamino-NAD+ nucleotidohydrolase | H2O + Deamido-NAD <=> AMP + 2 H+ + Nicotinate ribonucleotide | cytosol | 3.6.1.22, 3.6.1.9 | mpa:MAP_3299c | -
rxn02400_c: Nicotinate D-ribonucleotide phosphohydrolase | H2O + Nicotinate ribonucleotide => Phosphate + Nicotinate D-ribonucleoside | cytosol | 3.1.3.5 | bana:BARAN1_0251 or bln:Blon_2163 | -
rxn01647_c: Nicotinate D-ribonucleoside:orthophosphate ribosyltransferase | Nicotinate D-ribonucleoside + Phosphate <=> H+ + Niacin + Ribose 1-phosphate | cytosol | 2.4.2.1 | cur:cu0441 | -
rxn31946_c: Nicotinate Phosphoribosyltransferase | PPi + Nicotinate ribonucleotide <=> PRPP + Niacin | cytosol | 2.4.2.11 | aaxa:NCTC10138_01451 or cua:CU7111_1424 | -
rxn38280_c: Nicotinamidase | H2O + Nicotinamide <=> NH3 + Niacin | cytosol | 3.5.1.19, 3.5.1.4 | cua:CU7111_0597 | -
rxn01646_c: N-Ribosylnicotinamide:orthophosphate ribosyltransferase | N-Ribosylnicotinamide + Phosphate <=> Nicotinamide + H+ + Ribose 1-phosphate | cytosol | 2.4.2.1 | cur:cu0441 | -
rxn32216_c: Nad(+) Synthetase | ATP + NH3 + Deamido-NAD => NAD + PPi + AMP + 2 H+ | cytosol | 6.3.1.5, 6.3.5.1 | cua:CU7111_1437 | -
rxn30860_c: Nicotinamide ribonucleotide phosphohydrolase | H2O + Nicotinamide ribonucleotide <=> Phosphate + N-Ribosylnicotinamide | cytosol | 3.1.3.5 | bana:BARAN1_0251 or bln:Blon_2163 | -
rxn15165_c: N-ribosylnicotinamide ribohydrolase | H2O + N-Ribosylnicotinamide => beta-D-Ribofuranose + H+ + Nicotinamide | cytosol | 3.2.2.-, 3.2.2.1 | cua:CU7111_1706 or cua:CU7111_1922 | -
rxn20003_c: L-Aspartate Oxidase | O2 + L-Aspartate => H2O2 + Iminoaspartate | cytosol | 1.4.3.16 | cur:cu0074 | -
rxn20661_c: Quinolinate Synthase | Iminoaspartate + Glycerone-phosphate => Quinolinate + 2 H2O + Phosphate + H+ | cytosol | 2.5.1.72 | cur:cu0073 | -
rxn05117_c: L-aspartate:NADP+ oxidoreductase (deaminating) | NADP + L-Aspartate <=> NADPH + H+ + Iminoaspartate | cytosol | 1.4.1.21 | ldn:H9L06_04415 | -
rxn05119_c: L-aspartate:NAD+ oxidoreductase (deaminating) | NAD + L-Aspartate <=> NADH + H+ + Iminoaspartate | cytosol | 1.4.1.21 | ldn:H9L06_04415 | -